One subsystem of NbombycisCQ1 (maureencarey/paradigm), a genome-scale metabolic model of an organism or community that the file does not name: 6 reactions and 5 genes.
The model file names no subsystems; reactions are grouped by the subsystem or pathway that their identifiers have in BiGG, VMH, KEGG or MetaCyc, so a group may be only a fragment of its pathway.

- ATP + L-Glutamine + H2O + UTP → ADP + CTP + L-Glutamate + 2 H+ + Phosphate in the cytoplasm. CTP synthase (glutamine) (EC 6.3.4.2), encoded by NBO_20g0003-t26_1-p1. Rhea 26427, 26428; KEGG R00573; MetaNetX MNXR96945.
- DATP + GMP → DADP + GDP in the cytoplasm. Guanylate kinase  GMPdATP (EC 2.7.4.8), encoded by NBO_933g0002-t26_1-p1. MetaNetX MNXR100145.
- Alpha-D-Ribose 5-phosphate + Uracil → H2O + Pseudouridine 5 phosphate C9H11N2O9P in the cytoplasm. YUMP synthetase, encoded by NBO_114g0001-t26_1-p1 or NBO_4g0032-t26_1-p1 or NBO_50g0002-t26_1-p1. MetaNetX MNXR103310.
- L-Aspartate + GTP + IMP → N6-(1,2-Dicarboxyethyl)-AMP + GDP + 2 H+ + Phosphate in the cytoplasm. Adenylosuccinate synthase (EC 6.3.4.4), no gene assigned. Rhea 15755, 15753; KEGG R01135; MetaNetX MNXR95495.
- N6-(1,2-Dicarboxyethyl)-AMP ⇌ AMP + Fumarate in the cytoplasm. Adenylsuccinate lyase (EC 4.3.2.2), no gene assigned. Rhea 16853, 16856; KEGG R01083; MetaNetX MNXR95493.
- ATP + Formate + N1-(5-Phospho-D-ribosyl)glycinamide → ADP + N2-Formyl-N1-(5-phospho-D-ribosyl)glycinamide + H+ + Phosphate in the cytoplasm. GAR transformylase-T (EC 2.1.2.-), no gene assigned. Rhea 24832, 24829; KEGG R06974; MetaNetX MNXR100042.

Genes: NBO_20g0003-t26_1-p1, NBO_933g0002-t26_1-p1, NBO_114g0001-t26_1-p1, NBO_4g0032-t26_1-p1, NBO_50g0002-t26_1-p1

Subsystem: Purine and Pyrimidine Biosynthesis